A KEGG organism pathway
Organism: Bartonella sp. JB15 (Prokaryotes > Bacteria > Alphaproteobacteria > Bartonella)
Genes are placed on KEGG's reference pathway by orthology. The organism may not use every step.

Genes:
  BJB15x_008050: outer membrane protein [K12340]
  BJB15x_004250: translocase subunit secF/protein translocase subunit secD [K12257]
  BJB15x_004310: protein translocase subunit secG [K03075]
  BJB15x_007720: protein translocase subunit secY/sec61 alpha [K03076]
  BJB15x_008900: protein translocase subunit yajC [K03210]
  BJB15x_001310: protein translocase subunit yidC [K03217]
  BJB15x_009320: protein translocase subunit secA [K03070; EC 7.4.2.8]
  BJB15x_012170: signal recognition particle-docking protein FtsY [K03110]
  BJB15x_013210: protein translocase subunit secB [K03071]
  BJB15x_011710: signal recognition particle subunit FFH/SRP54 (srp54) [K03106; EC 3.6.5.4]
  BJB15x_009010: sec-independent protein translocase protein TatA [K03116]
  BJB15x_009000: sec-independent protein translocase protein TatB [K03117]
  BJB15x_008990: Sec-independent protein translocase TatC [K03118]
  BJB15x_004620: type IV secretion system protein VirB2 [K03197]
  BJB15x_004920: type IV secretion system protein VirB2 [K03197]
  BJB15x_012920: type IV secretion system protein VirB2 [K03197]
  BJB15x_004630: type IV secretion system protein VirB3 [K03198]
  BJB15x_004910: type IV secretion system protein VirB3 [K03198]
  BJB15x_012910: type IV secretion system protein VirB3 [K03198]
  BJB15x_004690: type IV secretion system protein VirB9 [K03204]
  BJB15x_004850: type IV secretion system protein VirB9 [K03204]
  BJB15x_004660: type IV secretion system protein VirB6 [K03201]
  BJB15x_004880: type IV secretion system protein VirB6 [K03201]
  BJB15x_012880: type IV secretion system protein VirB6 [K03201]
  BJB15x_004680: type IV secretion system protein VirB8 [K03203]
  BJB15x_004860: type IV secretion system protein VirB8 [K03203]
  BJB15x_004700: type IV secretion system protein VirB10 [K03195]
  BJB15x_004840: type IV secretion system protein VirB10 [K03195]
  BJB15x_004640: type IV secretion system protein VirB4 [K03199; EC 7.4.2.8]
  BJB15x_004900: type IV secretion system protein VirB4 [K03199; EC 7.4.2.8]
  BJB15x_012900: type IV secretion system protein VirB4 [K03199; EC 7.4.2.8]
  BJB15x_004710: type IV secretion system protein VirB11 [K03196; EC 7.4.2.8]
  BJB15x_004790: type IV secretion system protein VirD4 [K03205; EC 7.4.2.8]

The pathway described above: Bacterial secretion system - Bartonella sp. JB15
KEGG pathway bart03070
Class: Environmental Information Processing > Membrane transport

Gram-negative bacteria secrete a wide range of proteins whose functions include biogenesis of organelles, such as pilli and flagella, nutrient acquisition, virulence, and efflux of drugs and other toxins. Six distinct secretion systems have been shown to mediate protein export through the inner and outer membranes of Gram-negative bacteria. These pathways are highly conserved throughout the Gram-negative bacterial species. In Gram-positive bacteria, secreted proteins are commonly translocated across the single membrane by the Sec pathway or the two-arginine (Tat) pathway.
